Path2Models BMID000000140669: Benzoate degradation
Organism: Acaryochloris marina (strain MBIC 11017)
8 reactions and 8 genes.
The model assigns no subsystems; reactions are grouped by the KEGG pathway of their KEGG reaction, so a group may be only a fragment of its pathway. Arrows are two-way because the pipeline did not curate directions.

1. Succinyl-CoA:acetyl-CoA C-acyltransferase (MNXR209_i), EC 2.3.1.-, 2.3.1.16, 2.3.1.174
   CoA + 3-oxoadipyl-CoA(5-) ⇌ acetyl-CoA(4-) + succinyl-CoA(5-)  (intracellular)
   Genes: AM1_2149

2. acetaldehyde:NAD+ oxidoreductase (CoA-acetylating) (MNXR353_i), EC 1.2.1.10
   H(+) + NADH(2-) + acetyl-CoA(4-) ⇌ CoA + acetaldehyde + NAD(+)  (intracellular)
   Genes: AM1_0442 or MetaCyc_GCZJ_1325_MONOMER or MetaCyc_GCZJ_3099_MONOMER

3. 2-Hydroxymuconate semialdehyde:NAD+ 6-oxidoreductase (MNXR55632_i), EC 1.2.1.-, 1.2.1.32, 1.2.1.85
   2-Hydroxymuconate semialdehyde + H2O + NAD(+) ⇌ H(+) + NADH(2-) + (3E)-2-oxohex-3-enedioate  (intracellular)
   Genes: MetaCyc_GCZJ_1855_MONOMER

4. 4-Oxalocrotonate carboxy-lyase (MNXR59375_i), EC 4.1.1.77
   H(+) + (3E)-2-oxohex-3-enedioate ⇌ CO(2) + 2-Hydroxy-2,4-pentadienoate  (intracellular)

5. (S)-3-Hydroxybutanoyl-CoA:NADP+ oxidoreductase (MNXR5688_i), EC 1.1.1.157, 1.1.1.35
   H(+) + acetoacetyl-CoA(4-) + NADPH ⇌ (S)-3-hydroxybutanoyl-CoA(4-) + NADP(+)  (intracellular)
   Genes: AM1_2148

6. (S)-3-Hydroxybutanoyl-CoA hydro-lyase (MNXR1863_i), EC 4.2.1.-, 4.2.1.116, 4.2.1.17, 4.2.1.55
   H2O + crotonoyl-CoA(4-) ⇌ (S)-3-hydroxybutanoyl-CoA(4-)  (intracellular)
   Genes: MetaCyc_GCZJ_1611_MONOMER

7. 3-oxoadipate:NADP+ oxidoreductase (MNXR7242_i), EC 1.3.1.32
   H(+) + maleylacetate + NADPH ⇌ NADP(+) + 3-oxoadipate  (intracellular)
   Genes: MetaCyc_GCZJ_1855_MONOMER

8. benzoate:CoA ligase (AMP-forming) (MNXR9744_i), EC 6.2.1.25
   diphosphate(3-) + AMP + benzoyl-CoA ⇌ CoA + benzoate + ATP  (intracellular)
   Genes: MetaCyc_GCZJ_6640_MONOMER